A KEGG organism pathway
Organism: Brucella abortus bv. 9 C68 (Prokaryotes > Bacteria > Alphaproteobacteria > Brucella)
The steps and any description are KEGG's general ones. This genome's genes are matched to them by orthology.

## Reaction sequence 1
1) L-Glutamate => gamma-L-Glutamyl-L-cysteine. ATP + L-Glutamate + L-Cysteine <=> ADP + Orthophosphate + gamma-L-Glutamyl-L-cysteine (R00894, EC 6.3.2.2). Catalysed by glutamate---cysteine ligase: DK53_2465.
2) gamma-L-Glutamyl-L-cysteine => Glutathione. ATP + gamma-L-Glutamyl-L-cysteine + Glycine <=> ADP + Orthophosphate + Glutathione (R00497, EC 6.3.2.3). Catalysed by glutathione synthase: gshB (DK53_2049).

## Further reactions
* 5-Oxoproline => L-Glutamate. ATP + 5-Oxoproline + 2 H2O <=> ADP + Orthophosphate + L-Glutamate (R00251, EC 3.5.2.9). Catalysed by 5-oxoprolinase (ATP-hydrolysing): DK53_2540.
* NADPH + Glutathione disulfide => NADP+ + Glutathione. 2 Glutathione + NADP+ <=> Glutathione disulfide + NADPH + H+ (R00115, EC 1.8.1.7). Catalysed by glutathione reductase (NADPH): gor (DK53_999).
* Cys-Gly => Glycine + L-Cysteine. Cys-Gly + H2O <=> L-Cysteine + Glycine (R00899, EC 3.4.11.1, 3.4.11.2). Catalysed by leucyl aminopeptidase: DK53_694, DK53_14; aminopeptidase N: pepN (DK53_632).
* RX + Glutathione => R-S-Glutathione. RX + Glutathione <=> Halide + R-S-Glutathione (R03522, EC 2.5.1.18). Catalysed by glutathione S-transferase: DK53_707, DK53_2198, DK53_1456, gst (DK53_2239).
* R-S-Cysteinylglycine => S-Substituted L-cysteine + Glycine. R-S-Cysteinylglycine + H2O <=> S-Substituted L-cysteine + Glycine (R04951, EC 3.4.11.1, 3.4.11.2). Catalysed by leucyl aminopeptidase: DK53_694, DK53_14; aminopeptidase N: pepN.
* Glutathione <=> Cys-Gly + 5-Oxoproline (R11861, EC 4.3.2.7). Catalysed by glutathione-specific gamma-glutamylcyclotransferase: DK53_1911.
* Glutathione => Glutathione disulfide. 2 Glutathione + ROOH <=> Glutathione disulfide + H2O + ROH (R12578, EC 1.11.1.27). Catalysed by glutaredoxin/glutathione-dependent peroxiredoxin: DK53_500.
* NADP+ => NADPH. Isocitrate + NADP+ <=> 2-Oxoglutarate + CO2 + NADPH + H+ (R00267, EC 1.1.1.42). Catalysed by isocitrate dehydrogenase: DK53_1183.
* NADP+ => NADPH. 6-Phospho-D-gluconate + NADP+ <=> D-Ribulose 5-phosphate + CO2 + NADPH + H+ (R01528, EC 1.1.1.44). Catalysed by 6-phosphogluconate dehydrogenase: gnd (DK53_3027).
* NADP+ => NADPH. beta-D-Glucose 6-phosphate + NADP+ <=> D-Glucono-1,5-lactone 6-phosphate + NADPH + H+ (R02736, EC 1.1.1.363, 1.1.1.49). Catalysed by glucose-6-phosphate 1-dehydrogenase: zwf (DK53_2450).
* L-Ornithine => Putrescine. L-Ornithine <=> Putrescine + CO2 (R00670, EC 4.1.1.17). Catalysed by ornithine decarboxylase: DK53_3037.

Name of this pathway: Glutathione metabolism - Brucella abortus bv. 9 C68
KEGG pathway babu00480
Class: Metabolism > Metabolism of other amino acids

## Modules complete in this genome
* Glutathione biosynthesis, glutamate => glutathione (M00118)
